Cardiolipin Biosynthesis CL(20:3(11Z,14Z,17Z)/18:1(9Z)/18:2(9Z,12Z)/22:6(4Z,7Z,10Z,13Z,16Z,19Z)) (SMP0240773)

Organism: Homo sapiens
Category: Metabolite Pathway / Metabolic

Summary:
Cardiolipin (CL) is an important component of the inner mitochondrial membrane where it constitutes about 20% of the total lipid composition. It is essential for the optimal function of numerous enzymes that are involved in mitochondrial energy metabolism (Wikipedia). Cardiolipin biosynthesis occurs mainly in the mitochondria, but there also exists an alternative synthesis route for CDP-diacylglycerol that takes place in the endoplasmic reticulum. This second route may supplement this pathway. All membrane-localized enzymes are coloured dark green in the image. First, dihydroxyacetone phosphate (or glycerone phosphate) from glycolysis is used by the cytosolic enzyme glycerol-3-phosphate dehydrogenase [NAD(+)] to synthesize sn-glycerol 3-phosphate. Second, the mitochondrial outer membrane enzyme glycerol-3-phosphate acyltransferase esterifies an acyl-group to the sn-1 position of sn-glycerol 3-phosphate to form 1-acyl-sn-glycerol 3-phosphate (lysophosphatidic acid or LPA). Third, the enzyme 1-acyl-sn-glycerol-3-phosphate acyltransferase converts LPA into phosphatidic acid (PA or 1,2-diacyl-sn-glycerol 3-phosphate) by esterifying an acyl-group to the sn-2 position of the glycerol backbone. PA is then transferred to the inner mitochondrial membrane to continue cardiolipin synthesis. Fourth, magnesium-dependent phosphatidate cytidylyltransferase catalyzes the conversion of PA into CDP-diacylglycerol. Fifth, CDP-diacylglycerol--glycerol-3-phosphate 3-phosphatidyltransferase synthesizes phosphatidylglycerophosphate (PGP). Sixth, phosphatidylglycerophosphatase and protein-tyrosine phosphatase dephosphorylates PGP to form phosphatidylglycerol (PG). Last, cardiolipin synthase catalyzes the synthesis of cardiolipin by transferring a phosphatidyl group from a second CDP-diacylglycerol to PG. It requires a divalent metal cation cofactor.

Proteins:
Glycerol-3-phosphate dehydrogenase [NAD(+)], cytoplasmic (GPD1, P21695); 1-Acyl-sn-glycerol-3-phosphate acyltransferase epsilon (AGPAT5, Q9NUQ2); Phosphatidate cytidylyltransferase 2 (CDS2, O95674); CDP-diacylglycerol--glycerol-3-phosphate 3-phosphatidyltransferase, mitochondrial (PGS1, Q32NB8); Phosphatidylglycerophosphatase and protein-tyrosine phosphatase 1 (PTPMT1, Q8WUK0); Cardiolipin synthase (CRLS1, Q9UJA2); Glycerol-3-phosphate acyltransferase

Genes in the diagram:
GPAM

Metabolites:
CDP-DG(18:2(9Z,12Z)/22:6(4Z,7Z,10Z,13Z,16Z,19Z)); Coenzyme A; Cytidine monophosphate; Cytidine triphosphate; Dihydroxyacetone phosphate; Eicosatrienoyl-CoA; Glycerol 3-phosphate; Hydrogen Ion; NAD; NADH; Oleoyl-CoA; PG(16:0/16:0); Phosphate; Pyrophosphate; Water

Reactions among these elements:
1. Dihydroxyacetone phosphate + NADH => Glycerol 3-phosphate + NAD; catalyst: Glycerol-3-phosphate dehydrogenase [NAD(+)], cytoplasmic (GPD1)

References:
PMID 16678169, PMID 21173190, PMID 22409430, PMID 18238778, PMID 16460752, PMID 24549054, PMID 7772607, PMID 14702039, PMID 17974005